Cofactor and Prosthetic Group Metabolism in an organism or community that the file does not name
Subsystem of YH_bin_16_pep (JianfengLiu1/Biohydrogen_GEMs_iMeta), a genome-scale metabolic model of an organism or community that the file does not name. It holds 11 reactions and 6 genes.
The model file names no subsystems; reactions are grouped by the subsystem or pathway that their identifiers have in BiGG, VMH, KEGG or MetaCyc, so a group may be only a fragment of its pathway.

1. 4-Hydroxy-L-threonine synthase (4HTHRS_1)
   H2O + O-Phospho-4-hydroxy-L-threonine -> 4-Hydroxy-L-threonine + Phosphate  (cytosol)
   Genes: YH_bin_16_GM000177

2. Dephospho-CoA kinase (DPCOAK_1)
   ATP + Dephospho-CoA -> ADP + Coenzyme A + H+  (cytosol)

3. ATP:GTP 3'-diphosphotransferase (GTPDPK_1), EC 2.7.6.5
   ATP + GTP -> AMP + Guanosine 3'-diphosphate 5'-triphosphate + H+  (cytosol)
   Genes: YH_bin_16_GM000930
   Rhea 22088, 22089; KEGG R00429; MetaNetX MNXR100457

4. Lipoate-ATP adenylate transferase (LIPATPT_2)
   ATP + H+ + Lipoate -> Lipoyl-AMP + Diphosphate  (cytosol)
   Genes: YH_bin_16_GM000316

5. Nucleotide phosphatase (NP1_1)
   Nicotinate D-ribonucleoside + Phosphate <-> Nicotinate + Alpha-D-Ribose 1-phosphate + H+  (cytosol)

6. Riboflavin synthase (RBFSa_1)
   4-(1-D-Ribitylamino)-5-aminouracil + 3,4-dihydroxy-2-butanone 4-phosphate -> 6,7-Dimethyl-8-(1-D-ribityl)lumazine + 2 H2O + Phosphate  (cytosol)
   Genes: YH_bin_16_GM001227

7. Staphyloferrin A Mediated Iron Acquisition (SMIA1)
   Fe2+ + Staphyloferrin A <-> Iron bound extracellular staphyloferrin A  (extracellular space)
   Genes: YH_bin_16_GM000584

8. Staphyloferrin B Mediated Iron Acquisition (SMIB1)
   Fe2+ + Staphyloferrin B <-> Iron bound extracellular staphyloferrin B  (extracellular space)
   Genes: YH_bin_16_GM000584

9. Hydrogen peroxide reductase (thioredoxin) (THIORDXi), EC 1.11.1.15, 1.11.1.16
   Hydrogen peroxide + Reduced thioredoxin -> 2 H2O + Oxidized thioredoxin  (cytosol)
   Genes: YH_bin_16_GM000172
   MetaNetX MNXR104815

10. Thiamine diphosphokinase (TMDPK_1)
   ATP + Thiamin -> AMP + Thiamine diphosphate + H+  (cytosol)

11. Hydroxymethylpyrimidine kinase (ATP) (HMPK1_1)
   4-Amino-5-hydroxymethyl-2-methylpyrimidine + ATP -> 4-Amino-2-methyl-5-phosphomethylpyrimidine + ADP  (cytosol)